methylglyoxal degradation V in Blautia producta
Subsystem of YL58 (AGStecher/OMM12-Resource), a genome-scale metabolic model of Blautia producta. It holds 4 reactions and 1 gene.

reaction | equation | compartment | EC | gene rule | PMID
lactaldehyde:NADP+ oxidoreductase | NADP + Lactaldehyde <=> H+ + NADPH + 2-Oxopropanal | cytosol | 1.1.1.283 | QQQ92809_1 | -
(S)-Lactaldehyde:NADP+ oxidoreductase | H+ + NADPH + 2-Oxopropanal => NADP + L-Lactaldehyde | cytosol | 1.1.1.283 | QQQ92809_1 | -
(S)-lactaldehyde:NAD+ oxidoreductase | H2O + NAD + L-Lactaldehyde => 2 H+ + NADH + L-Lactate | cytosol | 1.2.1.21 | - | -
lactaldehyde:NADP+ oxidoreductase | NADP + D-Lactaldehyde <=> H+ + NADPH + 2-Oxopropanal | cytosol | 1.1.1.283 | QQQ92809_1 | -